Transport [c, v] in Saccharomyces cerevisiae S288C
Subsystem of The Consensus Genome-Scale Metabolic Model of Yeast (vttresearch/Comp2GPR), a genome-scale metabolic model of Saccharomyces cerevisiae S288C. It holds 57 reactions and 24 genes.

- ATP [cytoplasm] + glutathione [cytoplasm] + H2O [cytoplasm] => ADP [cytoplasm] + glutathione [vacuole] + H+ [cytoplasm] + phosphate [cytoplasm]. reduced glutathione via ABC system, encoded by YCF1 [YDR135C]. PMID 9729482.
- glutathione [cytoplasm] <=> glutathione [vacuole]. glutathione transport, encoded by YCF1 [YDR135C] or BPT1 [YLL015W]. PMID 10790694.
- ATP [cytoplasm] + H2O [cytoplasm] + taurocholic acid [cytoplasm] => ADP [cytoplasm] + H+ [cytoplasm] + phosphate [cytoplasm] + taurocholic acid [vacuole]. taurcholate via ABC system, encoded by YBT1 [YLL048C]. PMID 9182565.
- glycogen [cytoplasm] => glycogen [vacuole]. glycogen vacuolar 'transport' via autophagy, no gene assigned. PMID 11486014.
- H+ [vacuole] + L-aspartate [vacuole] => H+ [cytoplasm] + L-aspartate [cytoplasm]. L-aspartate transport, encoded by AVT6 [YER119C]. PMID 11274162.
- H+ [vacuole] + L-cystine [vacuole] => H+ [cytoplasm] + L-cystine [cytoplasm]. L-cystine transport, encoded by ERS1 [YCR075C]. PMID 11689434.
- H+ [vacuole] + L-glutamate [vacuole] => H+ [cytoplasm] + L-glutamate [cytoplasm]. L-glutamate transport, encoded by AVT6 [YER119C]. PMID 11274162.
- H+ [vacuole] + putrescine [cytoplasm] <=> H+ [cytoplasm] + putrescine [vacuole]. putrescine transport, encoded by TPO1 [YLL028W] or TPO4 [YOR273C]. PMID 11171066.
- H+ [vacuole] + spermidine [cytoplasm] <=> H+ [cytoplasm] + spermidine [vacuole]. spermidine transport, encoded by TPO1 [YLL028W] or TPO4 [YOR273C]. PMID 11171066.
- H+ [vacuole] + spermine [cytoplasm] <=> H+ [cytoplasm] + spermine [vacuole]. spermine transport, encoded by TPO2 [YGR138C] or TPO1 [YLL028W] or TPO4 [YOR273C] or TPO3 [YPR156C]. PMID 11171066.
- D-glucose [cytoplasm] <=> D-glucose [vacuole]. glucose transport, vacuolar, encoded by VVS1 [YBR241C].
- H+ [cytoplasm] <=> H+ [vacuole]. H+ diffusion, no gene assigned.
- phosphate [cytoplasm] <=> phosphate [vacuole]. phosphate transport, encoded by PHO91 [YNR013C].
- trehalose [cytoplasm] <=> trehalose [vacuole]. trehalose vacuolar transport, no gene assigned.
- H2O [cytoplasm] <=> H2O [vacuole]. water diffusion, no gene assigned.
- sodium [vacuole] + potassium [vacuole] + chloride [vacuole] <=> potassium [cytoplasm] + sodium [cytoplasm] + chloride [cytoplasm]. Vacuolar cation-chloride cotransporter 1 (Vacuolar homolog of CCC family protein 1) (EC 3.6.3.7), encoded by VHC1 [YBR235W]. added after new annotation (PR #142)
- D-fructose [cytoplasm] <=> D-fructose [vacuole]. Probable metabolite transport protein YBR241C, encoded by VVS1 [YBR241C]. added after new annotation (PR #142)
- D-galactose [cytoplasm] <=> D-galactose [vacuole]. Probable metabolite transport protein YBR241C, encoded by VVS1 [YBR241C]. added after new annotation (PR #142)
- H2O [vacuole] + Ca(2+) [cytoplasm] + ATP [vacuole] => H+ [vacuole] + phosphate [vacuole] + Ca(2+) [vacuole] + ADP [vacuole]. Calcium-transporting ATPase 2 (EC 3.6.3.8) (Vacuolar Ca(2+)-ATPase), encoded by PMC1 [YGL006W]. added after new annotation (PR #142)
- H+ [cytoplasm] + Ala-Glu [cytoplasm] <=> H+ [vacuole] + Ala-Glu [vacuole]. L-alanyl-L-glutamate transport in via proton symport, no gene assigned. added after the Biolog update (PR #149); rhea:35131;Ala-Glu_N Source
- H+ [cytoplasm] + Ala-Thr [cytoplasm] <=> H+ [vacuole] + Ala-Thr [vacuole]. Ala-Thr transport via proton symport, no gene assigned. added after the Biolog update (PR #149); Ala-Thr_N Source
- H+ [cytoplasm] + Gly-Met [cytoplasm] <=> H+ [vacuole] + Gly-Met [vacuole]. Gly-Met transport via proton symport, no gene assigned. added after the Biolog update (PR #149); seed:rxn12552;Gly-Met_N Source
- H+ [cytoplasm] + Gly-Gln [cytoplasm] <=> H+ [vacuole] + Gly-Gln [vacuole]. Gly-Gln transport via proton symport, no gene assigned. added after the Biolog update (PR #149); seed:rxn12555;Gly-Gln_N Source
- H+ [cytoplasm] + Ala-Gln [cytoplasm] <=> H+ [vacuole] + Ala-Gln [vacuole]. Ala-Gln transport via proton symport, no gene assigned. added after the Biolog update (PR #149); seed:rxn12568;Ala-Gln_N Source
- H+ [cytoplasm] + Ala-His [cytoplasm] <=> H+ [vacuole] + Ala-His [vacuole]. Ala-His transport via proton symport, no gene assigned. added after the Biolog update (PR #149); seed:rxn12594;Ala-His_N Source
- H+ [cytoplasm] + Ala-Asp [cytoplasm] <=> H+ [vacuole] + Ala-Asp [vacuole]. ala-L-asp-L transport via proton symport, no gene assigned. added after the Biolog update (PR #149); seed:rxn12628;Ala-Asp_N Source
- H+ [cytoplasm] + Gly-Glu [cytoplasm] <=> H+ [vacuole] + Gly-Glu [vacuole]. Gly-Glu transport via proton symport (cytosol to vacuole), no gene assigned. added after the Biolog update (PR #149); Gly-Glu_N Source
- L-methionine [cytoplasm] <=> L-methionine [vacuole]. L-methionine transport, vacuoluar, no gene assigned. added after the Biolog update (PR #149); L-methionine_N Source
- L-threonine [cytoplasm] <=> L-threonine [vacuole]. L-threonine transport, vacuoluar, no gene assigned. added after the Biolog update (PR #149); L-threonine_N Source
- H+ [cytoplasm] + Met-Ala [cytoplasm] <=> H+ [vacuole] + Met-Ala [vacuole]. Met-Ala transport via proton symport (cytosol to vacuole), no gene assigned. added after the Biolog update (PR #149); Met-Ala_N Source
- H+ [cytoplasm] + Ala-Leu [cytoplasm] <=> H+ [vacuole] + Ala-Leu [vacuole]. Ala-Leu transport via proton symport (cytosol to vacuole), no gene assigned. added after the Biolog update (PR #149); Ala-Leu_N Source
- H+ [cytoplasm] + Ala-Gly [cytoplasm] <=> H+ [vacuole] + Ala-Gly [vacuole]. L-alanylglycine transport via proton antiport, no gene assigned. added after the Biolog update (PR #149); seed:rxn12625;Ala-Gly_N Source
- H+ [cytoplasm] + Gly-Asn [cytoplasm] <=> H+ [vacuole] + Gly-Asn [vacuole]. Gly-Asn transport via proton symport, no gene assigned. added after the Biolog update (PR #149); Gly-Asn_N Source
- H+ [cytoplasm] + L-alanine [cytoplasm] <=> H+ [vacuole] + L-alanine [vacuole]. L-alanine transport in via proton symport, no gene assigned. added after the Biolog update (PR #149); rhea:29443;L-alanine_N Source
- H+ [cytoplasm] + L-glycine [cytoplasm] <=> H+ [vacuole] + L-glycine [vacuole]. Glycine transport (vacuole), no gene assigned. added after the Biolog update (PR #149); rhea:28899;L-glycine_N Source
- ATP [cytoplasm] + ADP [vacuole] <=> ADP [cytoplasm] + ATP [vacuole]. ATP transport (EC 2.7.4.6), encoded by YNK1 [YKL067W]. added after Gapfilling (PR #185); rhea:34999; unknown transporter
- D-mannose 6-phosphate [cytoplasm] <=> D-mannose 6-phosphate [vacuole]. D-mannose 6-phosphate transport, no gene assigned. added after Gapfilling (PR #185); seed:rxn08880; unknown transporter
- H+ [vacuole] + polyphosphate [vacuole] <=> H+ [cytoplasm] + polyphosphate [cytoplasm]. polyphosphate transport, v-c, no gene assigned. Volatile esters and polyphosphate curation (PR #337)
- H+ [vacuole] + L-arginine [cytoplasm] => H+ [cytoplasm] + L-arginine [vacuole]. L-arganine transport, encoded by YPQ1 [YOL092W] or VBA2 [YBR293W]. PMID 15572352.
- L-arginine [vacuole] <=> L-arginine [cytoplasm]. Probable vacuolar amino acid transporter YPQ3 (PQ-loop repeat-containing protein 3) (Protein RTC2) (Restriction of telomere capping protein 2), encoded by RTC2 [YBR147W] or YPQ2 [YDR352W]. added after new annotation (PR #142)
- H+ [vacuole] + L-asparagine [cytoplasm] => H+ [cytoplasm] + L-asparagine [vacuole]. L-asparagine transport, encoded by AVT1 [YJR001W]. PMID 11274162.
- H+ [vacuole] + L-asparagine [vacuole] => H+ [cytoplasm] + L-asparagine [cytoplasm]. L-aspartate transport, encoded by AVT3 [YKL146W] or AVT4 [YNL101W]. PMID 11274162.
- H+ [vacuole] + L-glutamine [cytoplasm] => H+ [cytoplasm] + L-glutamine [vacuole]. L-glutamine transport, encoded by AVT1 [YJR001W]. PMID 11274162.
- H+ [vacuole] + L-glutamine [vacuole] => H+ [cytoplasm] + L-glutamine [cytoplasm]. L-glutamine transport, encoded by AVT3 [YKL146W] or AVT4 [YNL101W]. PMID 11274162.
- H+ [vacuole] + L-histidine [cytoplasm] => H+ [cytoplasm] + L-histidine [vacuole]. L-histidine transport, vacuolar, encoded by YPQ1 [YOL092W] or VBA2 [YBR293W] or VBA3 [YCL069W] or VBA1 [YMR088C]. PMID 15572352.
- L-histidine [vacuole] <=> L-histidine [cytoplasm]. Probable vacuolar amino acid transporter YPQ3 (PQ-loop repeat-containing protein 3) (Protein RTC2) (Restriction of telomere capping protein 2), encoded by RTC2 [YBR147W] or YPQ2 [YDR352W]. added after new annotation (PR #142)
- L-isoleucine [vacuole] <=> L-isoleucine [cytoplasm]. L-isoleucine transport, encoded by ATG22 [YCL038C]. PMID 17021250.
- H+ [vacuole] + L-isoleucine [cytoplasm] => H+ [cytoplasm] + L-isoleucine [vacuole]. L-isoleucine transport, encoded by AVT1 [YJR001W]. PMID 11274162.
- H+ [vacuole] + L-isoleucine [vacuole] => H+ [cytoplasm] + L-isoleucine [cytoplasm]. L-isoleucine transport, encoded by AVT3 [YKL146W] or AVT4 [YNL101W]. PMID 11274162.
- L-leucine [vacuole] <=> L-leucine [cytoplasm]. L-leucine transport, vacuoluar, encoded by ATG22 [YCL038C]. PMID 17021250.
- H+ [vacuole] + L-leucine [cytoplasm] => H+ [cytoplasm] + L-leucine [vacuole]. L-leucine transport, vacuoluar, encoded by AVT1 [YJR001W]. PMID 11274162.
- H+ [vacuole] + L-leucine [vacuole] => H+ [cytoplasm] + L-leucine [cytoplasm]. L-leucine transport, vacuoluar, encoded by AVT3 [YKL146W] or AVT4 [YNL101W]. PMID 11274162.
- H+ [vacuole] + L-lysine [cytoplasm] => H+ [cytoplasm] + L-lysine [vacuole]. L-lysine transport, encoded by YPQ1 [YOL092W] or VBA2 [YBR293W] or VBA3 [YCL069W] or VBA1 [YMR088C]. PMID 15572352.
- L-lysine [vacuole] <=> L-lysine [cytoplasm]. Probable vacuolar amino acid transporter YPQ3 (PQ-loop repeat-containing protein 3) (Protein RTC2) (Restriction of telomere capping protein 2), encoded by RTC2 [YBR147W] or YPQ2 [YDR352W]. added after new annotation (PR #142)
- L-tyrosine [vacuole] <=> L-tyrosine [cytoplasm]. L-tyrosine transport, encoded by ATG22 [YCL038C]. PMID 17021250.
- H+ [vacuole] + L-tyrosine [cytoplasm] => H+ [cytoplasm] + L-tyrosine [vacuole]. L-tyrosine transport, encoded by VBA2 [YBR293W] or AVT1 [YJR001W]. PMID 15572352.
- H+ [vacuole] + L-tyrosine [vacuole] => H+ [cytoplasm] + L-tyrosine [cytoplasm]. L-tyrosine transport, encoded by AVT3 [YKL146W] or AVT4 [YNL101W]. PMID 11274162.